Nocardia_farcinica_IFM_10152_SEED_model (yw595/SEED): Common Pathway For Synthesis of Aromatic Compounds (DAHP synthase to chorismate)
Organism: Nocardia farcinica IFM 10152
7 reactions and 9 genes.

1. Phosphoenolpyruvate:D-erythrose-4-phosphate (rxn01332), EC 4.1.2.15
   H2O + Phosphoenolpyruvate + D-Erythrose4-phosphate => Phosphate + H+ + DAHP  (cytosol)
   Genes: (peg.1746) or (peg.4803) or (peg.680)

2. 2-Dehydro-3-deoxy-D-arabino-heptonate 7-phosphate phosphate-lyase (rxn02212), EC 4.2.3.4
   DAHP => Phosphate + H+ + 5-Dehydroquinate  (cytosol)
   Genes: peg.3550

3. 3-Dehydroquinate hydro-lyase (rxn02213), EC 4.2.1.10
   5-Dehydroquinate => H2O + 3-Dehydroshikimate  (cytosol)
   Genes: peg.5286

4. Shikimate:NADP+ 5-oxidoreductase (rxn01740), EC 1.1.1.282
   NADP + Shikimate <=> NADPH + H+ + 3-Dehydroshikimate  (cytosol)
   Genes: peg.3554

5. ATP:shikimate 3-phosphotransferase (rxn01739), EC 2.7.1.71
   ATP + Shikimate <=> ADP + 3-phosphoshikimate  (cytosol)
   Genes: peg.3549

6. Phosphoenolpyruvate:3-phosphoshikimate (rxn02476), EC 2.5.1.19
   Phosphoenolpyruvate + 3-phosphoshikimate <=> Phosphate + H+ + 5-O--1-Carboxyvinyl-3-phosphoshikimate  (cytosol)
   Genes: peg.4414

7. 5-O-(1-Carboxyvinyl)-3-phosphoshikimate phosphate-lyase (rxn01255), EC 4.2.3.5
   5-O--1-Carboxyvinyl-3-phosphoshikimate => Phosphate + H+ + Chorismate  (cytosol)
   Genes: peg.3548